Reactions with no subsystem in Desulfobacterium autotrophicum (strain ATCC 43914 / DSM 3382 / HRM2) (part 5 of 6)
Subsystem of Path2Models BMID000000140781, a genome-scale metabolic model of Desulfobacterium autotrophicum (strain ATCC 43914 / DSM 3382 / HRM2). It holds 716 reactions and 714 genes.

458. MNXR1994_i, EC 6.2.1.3
   caprate + CoA + ATP ⇌ diphosphate(3-) + AMP + decanoyl-CoA  (intracellular)
   Genes: MetaCyc_GHLR_4613_MONOMER

459. MNXR2041_i, EC 6.2.1.2, 6.2.1.3
   diphosphate(3-) + AMP + octanoyl-CoA(4-) ⇌ CoA + ATP + octanoate  (intracellular)
   Genes: MetaCyc_GHLR_4613_MONOMER

460. RXN66-480
   phytenate: C20H37O2 + ATP + CoA ⇌ phytenoyl-CoA: C41H68N7O17P3S + AMP + diphosphate(3-)  (intracellular)
   Genes: MetaCyc_GHLR_4613_MONOMER or MetaCyc_GHLR_337_MONOMER or MetaCyc_GHLR_402_MONOMER or MetaCyc_GHLR_763_MONOMER or MetaCyc_GHLR_875_MONOMER or MetaCyc_GHLR_1000_MONOMER or MetaCyc_GHLR_1368_MONOMER or MetaCyc_GHLR_2042_MONOMER or MetaCyc_GHLR_2108_MONOMER or MetaCyc_GHLR_2139_MONOMER or MetaCyc_GHLR_2190_MONOMER or MetaCyc_GHLR_2868_MONOMER or MetaCyc_GHLR_3277_MONOMER or MetaCyc_GHLR_4179_MONOMER or MetaCyc_GHLR_4779_MONOMER or MetaCyc_GHLR_4780_MONOMER

461. MNXR20784_i, EC 6.3.4.5
   H(+) + canavaninosuccinate + diphosphate(3-) + AMP ⇌ O-ureidohomoserine + ATP + L-aspartate(1-)  (intracellular)
   Genes: MetaCyc_GHLR_2754_MONOMER

462. RXN66-484
   pristanate + CoA + ATP ⇌ pristanoyl-CoA + diphosphate(3-) + AMP  (intracellular)
   Genes: MetaCyc_GHLR_4613_MONOMER

463. MNXR55353_i, EC 6.2.1.3
   diphosphate(3-) + (Z)-15-tetracosenoyl-CoA + AMP ⇌ CoA + ATP + nervonate  (intracellular)
   Genes: MetaCyc_GHLR_4613_MONOMER or MetaCyc_GHLR_337_MONOMER or MetaCyc_GHLR_402_MONOMER or MetaCyc_GHLR_763_MONOMER or MetaCyc_GHLR_875_MONOMER or MetaCyc_GHLR_1000_MONOMER or MetaCyc_GHLR_1368_MONOMER or MetaCyc_GHLR_2042_MONOMER or MetaCyc_GHLR_2108_MONOMER or MetaCyc_GHLR_2139_MONOMER or MetaCyc_GHLR_2190_MONOMER or MetaCyc_GHLR_2868_MONOMER or MetaCyc_GHLR_3277_MONOMER or MetaCyc_GHLR_4179_MONOMER or MetaCyc_GHLR_4779_MONOMER or MetaCyc_GHLR_4780_MONOMER

464. MNXR63945_i, EC 3.1.7.2
   H(+) + diphosphate(3-) + GTP ⇌ H(+) + guanosine 3'-diphosphate 5'-triphosphate + H2O  (intracellular)
   Genes: MetaCyc_GHLR_1229_MONOMER

465. MNXR20434_i, EC 2.7.7.42
   ATP + a glutamine synthase ⇌ diphosphate(3-) + adenylyl-glutamine synthase  (intracellular)
   Genes: MetaCyc_GHLR_4778_MONOMER

466. MNXR24870_i, EC 2.7.7.59
   diphosphate(3-) + a uridylylated PII protein ⇌ a PII protein + UTP (3-)  (intracellular)
   Genes: MetaCyc_GHLR_684_MONOMER

467. MNXR14429_i, EC 3.1.3.2, 3.6.1.29, 3.6.1.5
   H(+) + 2 H(+) + UMP(2-) + 2 phosphate ⇌ UTP (3-) + 2 H2O  (intracellular)

468. MNXR63935_i, EC 2.5.1.75
   Dimethylallyl diphosphate + polynucleotide ⇌ diphosphate(3-) + a tRNA containing N6-dimethylallyladenosine  (intracellular)
   Genes: MetaCyc_GHLR_2210_MONOMER

469. MNXR9881_i, EC 3.6.1.5
   2 H2O + CTP(3-) ⇌ H(+) + 2 H(+) + CMP + 2 phosphate  (intracellular)

470. MNXR63284_i, EC 1.1.1.36
   H(+) + NADPH + acetoacetyl-CoA ⇌ (R)-3-hydroxybutanoyl-CoA(4-) + NADP(+)  (intracellular)
   Genes: MetaCyc_GHLR_2570_MONOMER

471. MNXR24381_i, EC 1.3.1.-
   a (1'-hydroxy-3',5'-dioxo-2'-(3''-oxobutanoyl)cyclohexyl)-3,5-dioxohexanethioate-[PKS-acp] + NADPH ⇌ a (1',5'-dihydroxy-3'-oxo-2'-(3''-oxobutanoyl)cyclohexyl)-3,5-dioxohexanethioate-[PKS-acp] + NADP(+)  (intracellular)
   Genes: MetaCyc_GHLR_409_MONOMER or MetaCyc_GHLR_857_MONOMER

472. MNXR5632_i, EC 1.1.1.-, 1.1.1.42
   H(+) + oxalatosuccinate(3-) + NADPH ⇌ D-threo-isocitrate(3-) + NADP(+)  (intracellular)
   Genes: MetaCyc_GHLR_1847_MONOMER or MetaCyc_GHLR_4101_MONOMER

473. MNXR444_i, EC 4.2.1.3
   H2O + cis-aconitate(3-) ⇌ D-threo-isocitrate(3-)  (intracellular)
   Genes: MetaCyc_GHLR_1061_MONOMER

474. RXN-14047
   citrate ⇌ D-threo-isocitrate(3-)  (intracellular)
   Genes: MetaCyc_GHLR_1061_MONOMER

475. MNXR3069_i, EC 1.1.1.42
   D-threo-isocitrate(3-) + NADP(+) ⇌ CO(2) + 2-oxoglutarate + NADPH  (intracellular)
   Genes: MetaCyc_GHLR_1847_MONOMER or MetaCyc_GHLR_4101_MONOMER

476. dTDP-4-amino-4,6-dideoxy-D-galactose:2-oxoglutarate aminotransferase (MNXR33700_i), EC 2.6.1.-, 2.6.1.59
   dTDP-4-amino-4,6-dideoxy-D-galactose + 2-oxoglutarate ⇌ dTDP-4-dehydro-6-deoxy-alpha-D-glucose + L-glutamate  (intracellular)
   Genes: MetaCyc_GHLR_3670_MONOMER

477. MNXR37935_i, EC 6.3.2.17
   a 5,10-methylene-tetrahydrofolate + ATP + L-glutamate ⇌ a 5,10-methylene-tetrahydrofolate + ADP + phosphate  (intracellular)
   Genes: MetaCyc_GHLR_1703_MONOMER

478. MNXR37110_i, EC 6.3.2.17
   ATP + an N10-formyl-tetrahydrofolate + L-glutamate ⇌ ADP + an N10-formyl-tetrahydrofolate + phosphate  (intracellular)
   Genes: MetaCyc_GHLR_1703_MONOMER

479. MNXR22733_i, EC 3.5.4.9
   5,10-methenyl-tetrahydropteroyl-[γ-Glu](n) + H2O ⇌ an N10-formyl-tetrahydrofolate  (intracellular)
   Genes: MetaCyc_GHLR_1671_MONOMER or MetaCyc_GHLR_1672_MONOMER

480. MNXR62712_i, EC 2.6.1.-
   H(+) + 2-oxoglutarate + an aminated amine donor ⇌ L-glutamate + a deaminated amine donor  (intracellular)

481. MNXR63637_i, EC 2.6.1.-
   H(+) + an aminated amine donor + vanillin ⇌ vanillylamine + a deaminated amine donor  (intracellular)
   Genes: MetaCyc_GHLR_10_MONOMER

482. MNXR62608_i, EC 4.1.1.32
   CO(2) + phosphoenolpyruvate + IDP ⇌ ITP(3-) + oxaloacetate  (intracellular)
   Genes: MetaCyc_GHLR_4114_MONOMER

483. MNXR52452_i, EC 1.1.5.4
   a menaquinol + oxaloacetate ⇌ a menaquinone + (S)-malate  (intracellular)

484. MNXR63934_i, EC 1.3.5.3
   protoporphyrinogen(2-) + 3 a menaquinone ⇌ 3 a menaquinol + Protoporphyrin  (intracellular)

485. MNXR63898_i, EC 1.12.99.6
   2 H(+) + H2 + a menaquinone ⇌ 2 H(+) + a menaquinol  (intracellular)
   Genes: MetaCyc_GHLR_1168_MONOMER or MetaCyc_GHLR_1169_MONOMER

486. MNXR52112_i, EC 1.3.5.4
   succinate(2-) + a menaquinone ⇌ a menaquinol + fumarate(2-)  (intracellular)
   Genes: MetaCyc_GHLR_3415_MONOMER

487. MNXR52032_i, EC 1.8.5.3
   H2O + dimethyl sulfide + a menaquinone ⇌ a menaquinol + dimethyl sulfoxide  (intracellular)
   Genes: MetaCyc_GHLR_3356_MONOMER or MetaCyc_GHLR_3360_MONOMER

488. MNXR23982_i
   H2O + dimethyl sulfide + NAD(+) ⇌ H(+) + NADH(2-) + dimethyl sulfoxide  (intracellular)
   Genes: MetaCyc_GHLR_3356_MONOMER or MetaCyc_GHLR_3360_MONOMER

489. MNXR22348_i
   NADH(2-) + H2O ⇌ (6S)-6beta-hydroxy-1,4,5,6-tetrahydronicotinamide adenine dinucleotide  (intracellular)

490. MNXR22914_i, EC 1.1.1.1
   H(+) + NADH(2-) + 3-methylthiopropanal ⇌ 3-methylthiopropanol + NAD(+)  (intracellular)
   Genes: MetaCyc_GHLR_203_MONOMER or MetaCyc_GHLR_1248_MONOMER or MetaCyc_GHLR_1367_MONOMER or MetaCyc_GHLR_1542_MONOMER or MetaCyc_GHLR_1545_MONOMER or MetaCyc_GHLR_2962_MONOMER

491. MNXR21331_i, EC 1.1.1.35
   H(+) + NADH(2-) + 4-hydroxybenzoyl-acetyl-CoA ⇌ 3-(4-hydroxyphenyl)-3-hydroxy-propionyl-CoA + NAD(+)  (intracellular)
   Genes: MetaCyc_GHLR_304_MONOMER or MetaCyc_GHLR_4836_MONOMER

492. MNXR21330_i, EC 4.2.1.17
   H2O + 4-coumaroyl-CoA ⇌ 3-(4-hydroxyphenyl)-3-hydroxy-propionyl-CoA  (intracellular)
   Genes: MetaCyc_GHLR_3741_MONOMER or MetaCyc_GHLR_994_MONOMER or MetaCyc_GHLR_999_MONOMER or MetaCyc_GHLR_2926_MONOMER or MetaCyc_GHLR_4212_MONOMER or MetaCyc_GHLR_4704_MONOMER or MetaCyc_GHLR_4781_MONOMER

493. MNXR22917_i, EC 1.8.1.4
   H(+) + NADH(2-) + a [2-oxoglutarate dehydrogenase E2 protein] N6-lipoyl-L-lysine ⇌ a [2-oxoglutarate dehydrogenase E2 protein] N6-dihydrolipoyl-L-lysine + NAD(+)  (intracellular)
   Genes: MetaCyc_GHLR_728_MONOMER or MetaCyc_GHLR_2500_MONOMER

494. MNXR61473_i, EC 1.8.1.4
   H(+) + NADH(2-) + a [lipoyl-carrier protein] N6-lipoyl-L-lysine ⇌ a [lipoyl-carrier protein] N6-dihydrolipoyl-L-lysine + NAD(+)  (intracellular)
   Genes: MetaCyc_GHLR_728_MONOMER or MetaCyc_GHLR_2500_MONOMER

495. MNXR22345_i, EC 1.1.1.35
   H(+) + NADH(2-) + 3-[(3aS,4S,5R,7aS)-5-hydroxy-7a-methyl-1-oxo-octahydro-1H-inden-4-yl]-3-oxopropanoyl-CoA ⇌ NAD(+) + 3-[(3aS,4S,5R,7aS)-5-hydroxy-7a-methyl-1-oxo-octahydro-1H-inden-4-yl]-3-hydroxypropanoyl-CoA  (intracellular)
   Genes: MetaCyc_GHLR_304_MONOMER or MetaCyc_GHLR_4836_MONOMER

496. MNXR22344_i, EC 4.2.1.-
   H2O + (2E)-3-[(3aS,4S,5R,7aS)-5-hydroxy-7a-methyl-1-oxo-octahydro-1H-inden-4-yl]prop-2-enoyl-CoA ⇌ 3-[(3aS,4S,5R,7aS)-5-hydroxy-7a-methyl-1-oxo-octahydro-1H-inden-4-yl]-3-hydroxypropanoyl-CoA  (intracellular)

497. MNXR22320_i, EC 1.1.1.35
   H(+) + NADH(2-) + 3,24-dioxocholest-4-en-26-oyl-CoA ⇌ NAD(+) + 24-hydroxy-3-oxocholest-4-en-26-oyl-CoA  (intracellular)
   Genes: MetaCyc_GHLR_304_MONOMER or MetaCyc_GHLR_4836_MONOMER

498. MNXR22319_i, EC 4.2.1.-
   H2O + 3-oxocholest-4,24-dien-26-oyl-CoA ⇌ 24-hydroxy-3-oxocholest-4-en-26-oyl-CoA  (intracellular)

499. MNXR26379_i, EC 1.17.1.4
   2 H(+) + NADH(2-) + urate ⇌ 9H-xanthine + H2O + NAD(+)  (intracellular)
   Genes: MetaCyc_GHLR_3799_MONOMER

500. MNXR24159_i, EC 1.-.-.-
   NADH(2-) + Ox-Hybrid-Cluster-Proteins ⇌ Red-Hybrid-Cluster-Proteins + NAD(+)  (intracellular)
   Genes: MetaCyc_GHLR_4213_MONOMER

501. MNXR64215_i, EC 1.1.1.-
   H2O + 2 NAD(+) + UDP-N-acetyl-alpha-D-mannosamine ⇌ 3 H(+) + 2 NADH(2-) + UDP-N-acetyl-beta-D-mannosaminouronate  (intracellular)
   Genes: MetaCyc_GHLR_2309_MONOMER

502. MNXR56888_i, EC 2.4.1.180
   H(+) + UDP + beta-D-ManNAcA-(1->4)-alpha-D-GlcNAc-1-diphospho-ditrans,octacis-undecaprenol ⇌ N-acetyl-D-glucosaminyldiphospho-ditrans,octacis-undecaprenol + UDP-N-acetyl-beta-D-mannosaminouronate  (intracellular)

503. UDP-N-acetyl-D-glucosamine:undecaprenyl-phosphate N-acetyl-D-glucosamine phosphotransferase (MNXR39721_i), EC 2.7.8.33
   UDP-N-acetyl-alpha-D-glucosamine(2-) + ditrans,octacis-undecaprenyl phosphate ⇌ N-acetyl-D-glucosaminyldiphospho-ditrans,octacis-undecaprenol + UMP(2-)  (intracellular)

504. MNXR62269_i, EC 2.7.8.-
   UDP-N-acetylmuramoyl-L-alanyl-D-glutamyl-6-carboxy-L-lysyl-D-alanyl-D-alanine + trans,octacis-decaprenyl phosphate ⇌ N-acetylmuramoyl-pentapeptide-diphospho-decaprenol + UMP(2-)  (intracellular)
   Genes: MetaCyc_GHLR_1268_MONOMER

505. MNXR62270_i, EC 2.4.1.227
   H(+) + N-acetylglucosamine--N-acetylmuramyl-(pentapeptide) pyrophosphoryl-decaprenol + UDP ⇌ N-acetylmuramoyl-pentapeptide-diphospho-decaprenol + UDP-N-acetyl-alpha-D-glucosamine(2-)  (intracellular)
   Genes: MetaCyc_GHLR_1271_MONOMER or MetaCyc_GHLR_3671_MONOMER

506. MNXR62354_i, EC 2.4.1.227
   H(+) + N-acetylmuramoyl-L-alanyl-D-glutamyl-L-lysyl-D-alanine-diphosphoundecaprenyl-N-acetylglucosamine + UDP ⇌ N-acetylmuramoyl-L-alanyl-γ-D-glutamyl-L-lysyl- D-alanyl-diphosphoundecaprenol + UDP-N-acetyl-alpha-D-glucosamine(2-)  (intracellular)
   Genes: MetaCyc_GHLR_1271_MONOMER or MetaCyc_GHLR_3671_MONOMER

507. MNXR37391_i, EC 2.7.8.13
   ditrans,octacis-undecaprenyl phosphate + UDP-N-acetylmuramoyl-L-alanyl-γ-D-glutamyl-L-lysyl-D-alanine ⇌ N-acetylmuramoyl-L-alanyl-γ-D-glutamyl-L-lysyl- D-alanyl-diphosphoundecaprenol + UMP(2-)  (intracellular)
   Genes: MetaCyc_GHLR_1268_MONOMER or MetaCyc_GHLR_2975_MONOMER

508. MNXR61617_i, EC 2.7.8.6
   UMP(2-) + α-D-galactosyl-diphosphoundecaprenol ⇌ ditrans,octacis-undecaprenyl phosphate + UDP-alpha-D-galactose  (intracellular)
   Genes: MetaCyc_GHLR_2545_MONOMER

509. MNXR36198_i, EC 2.7.8.13
   UDP-N-acetylmuramoyl-L-alanyl-gamma-D-glutamyl-L-lysyl-D-alanyl-D-alanine(3-) + ditrans,octacis-undecaprenyl phosphate ⇌ undecaprenyldiphosphonato-N-acetylmuramoyl-L-alanyl-D-gamma-glutamyl-L-lysyl-D-alanyl-D-alanine + UMP(2-)  (intracellular)
   Genes: MetaCyc_GHLR_1268_MONOMER or MetaCyc_GHLR_2975_MONOMER

510. RXN-14025
   UMP(2-) + H2O ⇌ uridine + phosphate  (intracellular)

511. MNXR62417_i, EC 2.4.1.212
   UDP + N-acetyl-α-D-glucosaminide- ⇌ UDP-N-acetyl-alpha-D-glucosamine(2-) + β-D-glucuronosyl-  (intracellular)
   Genes: MetaCyc_GHLR_2225_MONOMER

512. MNXR61556_i, EC 2.4.1.212
   UDP + β-D-glucuronosyl- ⇌ UDP-alpha-D-glucuronate(3-) + N-acetyl-α-D-glucosaminide-  (intracellular)
   Genes: MetaCyc_GHLR_2225_MONOMER

513. MNXR22349_i
   NADH(2-) + H2O ⇌ (6R)-6beta-hydroxy-1,4,5,6-tetrahydronicotinamide adenine dinucleotide  (intracellular)

514. MNXR9877_i, EC 3.6.1.18, 3.6.1.22, 3.6.1.9
   2 H(+) + AMP + NMNH ⇌ NADH(2-) + H2O  (intracellular)
   Genes: MetaCyc_GHLR_4130_MONOMER

515. MNXR62331_i, EC 1.2.1.27
   H(+) + NADH(2-) + bicarbonate + propanoyl-CoA ⇌ CoA + H2O + NAD(+) + (S)-methylmalonate semialdehyde  (intracellular)
   Genes: MetaCyc_GHLR_364_MONOMER

516. RXN-14056
   (R)-methylmalonate-semialdehyde ⇌ (S)-methylmalonate semialdehyde  (intracellular)

517. 3-methyl-2-oxobutanoate:NAD+ oxidoreductase (CoA-mehtylpropanoylating) (MNXR3956_i), EC 1.2.1.25
   CoA + 3-methyl-2-oxobutanoate + NAD(+) ⇌ NADH(2-) + CO(2) + isobutyryl-CoA  (intracellular)
   Genes: MetaCyc_GHLR_4758_MONOMER

518. MNXR22886_i, EC 4.1.1.72
   H(+) + 3-methyl-2-oxobutanoate ⇌ CO(2) + isobutyraldehyde  (intracellular)

519. MNXR20554_i, EC 1.2.4.4
   (S)-3-methyl-2-oxovalerate + an [apo BCAA dehydrogenase E2 protein] N6-lipoyl-L-lysine ⇌ [lipoamide acyltransferase] N6-S-[2-methylbutanoyl]dihydrolipoyl-L-lysine + CO(2)  (intracellular)

520. MNXR37192_i, EC 2.3.1.168
   2-methylbutanoyl-CoA + an [apo BCAA dehydrogenase E2 protein] N6-dihydrolipoyl-L-lysine ⇌ [lipoamide acyltransferase] N6-S-[2-methylbutanoyl]dihydrolipoyl-L-lysine + CoA  (intracellular)

521. (S)-3-methyl-2-oxopentanoate:NAD+ 2-oxidoreductase (CoA-methylbutanoylating) (MNXR32040_i), EC 1.2.1.-, 1.2.1.25
   CoA + (S)-3-methyl-2-oxovalerate + NAD(+) ⇌ NADH(2-) + CO(2) + 2-methylbutanoyl-CoA  (intracellular)
   Genes: MetaCyc_GHLR_2500_MONOMER

522. R03758 (MNXR731_i), EC 1.1.1.103
   2 H(+) + L-2-amino-3-oxobutanoate ⇌ ammonioacetone + CO(2)  (intracellular)

523. MNXR61836_i, EC 2.3.1.37
   H(+) + glycine + succinyl-CoA ⇌ CoA + CO(2) + 5-aminolevulinate  (intracellular)
   Genes: MetaCyc_GHLR_904_MONOMER

524. MNXR11285_i, EC 1.1.1.145
   H(+) + NADH(2-) + 17alpha-hydroxypregn-5-ene-3,20-dione ⇌ 17alpha-hydroxypregnenolone + NAD(+)  (intracellular)
   Genes: MetaCyc_GHLR_3275_MONOMER

525. MNXR19524_i, EC 2.4.2.37
   ADP-D-ribosyl-(dinitrogen reductase) + nicotinamide ⇌ a dinitrogen reductase + NAD(+)  (intracellular)
   Genes: MetaCyc_GHLR_983_MONOMER

526. MNXR19817_i, EC 3.2.2.24
   ADP-D-ribosyl-(dinitrogen reductase) ⇌ a dinitrogen reductase + ADP-D-ribose  (intracellular)
   Genes: MetaCyc_GHLR_4852_MONOMER or MetaCyc_GHLR_982_MONOMER

527. RXN-13873
   cyclic ADP-ribose: C15H20N5O13P2 + H2O ⇌ ADP-D-ribose + H(+)  (intracellular)

528. MNXR19173_i, EC 1.1.1.145
   H(+) + NADH(2-) + a 3-oxo-δ5-steroid ⇌ a 3β-hydroxy-δ5-steroid + NAD(+)  (intracellular)
   Genes: MetaCyc_GHLR_3275_MONOMER

529. RXN-13872
   NAD(+) ⇌ cyclic ADP-ribose: C15H20N5O13P2 + nicotinamide  (intracellular)

530. MNXR24684_i, EC 1.1.1.145
   H(+) + NADH(2-) + pregn-5-ene-3,20-dione ⇌ pregnenolone + NAD(+)  (intracellular)
   Genes: MetaCyc_GHLR_3275_MONOMER

531. MNXR22367_i, EC 1.1.1.145
   H(+) + NADH(2-) + 3-oxo-24-ethyl-cholest-5-ene ⇌ sitosterol + NAD(+)  (intracellular)
   Genes: MetaCyc_GHLR_3275_MONOMER

532. MNXR22309_i, EC 1.1.1.145
   H(+) + NADH(2-) + cholest-5-en-3-one ⇌ cholesterol + NAD(+)  (intracellular)
   Genes: MetaCyc_GHLR_3275_MONOMER

533. MNXR21503_i
   H(+) + NADH(2-) + 3-dehydrocholate ⇌ isocholate + NAD(+)  (intracellular)
   Genes: MetaCyc_GHLR_3275_MONOMER

534. fluoroacetaldehyde:NAD+ oxidoreductase (MNXR8037_i), EC 1.2.1.69
   H2O + fluoroacetaldehyde + NAD(+) ⇌ 2 H(+) + NADH(2-) + fluoroacetate  (intracellular)

535. MNXR6821_i, EC 1.1.1.11
   H(+) + NADH(2-) + D-xylulose ⇌ D-arabinitol + NAD(+)  (intracellular)

536. MNXR62024_i, EC 1.3.8.-
   H(+) + isobutyryl-CoA + FAD ⇌ H(+) + FADH2 + methylacrylyl-CoA  (intracellular)
   Genes: MetaCyc_GHLR_1001_MONOMER

537. MNXR62029_i, EC 4.2.1.17
   H2O + methylacrylyl-CoA ⇌ 3-hydroxy-2-methylpropanoyl-CoA(4-)  (intracellular)
   Genes: MetaCyc_GHLR_3741_MONOMER or MetaCyc_GHLR_994_MONOMER or MetaCyc_GHLR_999_MONOMER or MetaCyc_GHLR_2926_MONOMER or MetaCyc_GHLR_4212_MONOMER or MetaCyc_GHLR_4704_MONOMER or MetaCyc_GHLR_4781_MONOMER

538. 3-Hydroxy-2-methylpropanoyl-CoA hydrolase (MNXR5724_i), EC 3.1.2.4
   H(+) + CoA + 3-hydroxy-2-isobutyrate ⇌ 3-hydroxy-2-methylpropanoyl-CoA(4-) + H2O  (intracellular)
   Genes: MetaCyc_GHLR_999_MONOMER

539. MNXR22505_i, EC 4.3.2.1
   L-canavanine + fumarate(2-) ⇌ canavaninosuccinate  (intracellular)
   Genes: MetaCyc_GHLR_1051_MONOMER or MetaCyc_GHLR_2753_MONOMER

540. MNXR6776_i, EC 4.1.1.31
   oxaloacetate + phosphate ⇌ bicarbonate + phosphoenolpyruvate  (intracellular)
   Genes: MetaCyc_GHLR_1748_MONOMER

541. MNXR62080_i, EC 6.4.1.3
   H(+) + ADP + phosphate + (S)-methylmalonyl-CoA ⇌ ATP + bicarbonate + propanoyl-CoA  (intracellular)
   Genes: MetaCyc_GHLR_3849_MONOMER or MetaCyc_GHLR_3862_MONOMER

542. R07641 (MNXR1067_i), EC 6.3.4.16, 6.3.5.5
   2 H(+) + carbamoyl phosphate(2-) + 2 ADP + phosphate ⇌ NH4(+) + 2 ATP + bicarbonate  (intracellular)
   Genes: MetaCyc_GHLR_586_MONOMER or MetaCyc_GHLR_2000_MONOMER or MetaCyc_GHLR_4773_MONOMER or MetaCyc_GHLR_4774_MONOMER

543. MNXR62280_i, EC 1.4.3.4
   H2O + dioxygen + 5-MeOT ⇌ NH4(+) + hydrogen peroxide + 5-methoxyindoleacetaldehyde  (intracellular)
   Genes: MetaCyc_GHLR_783_MONOMER

544. RXN-14033
   alpha-aminobutyric acid + H2O ⇌ 2-oxobutanoate + NH4(+) + 2 H(+)  (intracellular)
   Genes: MetaCyc_GHLR_616_MONOMER

545. MNXR62672_i, EC 2.3.1.176
   CoA + 3,24-dioxocholest-4-en-26-oyl-CoA ⇌ 3-oxochol-4-en-24-oyl-CoA + propanoyl-CoA  (intracellular)
   Genes: MetaCyc_GHLR_4837_MONOMER

546. MNXR63861_i, EC 2.8.3.-
   propionate + succinyl-CoA ⇌ succinate(2-) + propanoyl-CoA  (intracellular)
   Genes: MetaCyc_GHLR_1597_MONOMER

547. MNXR62075_i, EC 6.2.1.13
   ADP + phosphate + propanoyl-CoA ⇌ CoA + ATP + propionate  (intracellular)
   Genes: MetaCyc_GHLR_678_MONOMER or MetaCyc_GHLR_1677_MONOMER or MetaCyc_GHLR_3242_MONOMER or MetaCyc_GHLR_4716_MONOMER or MetaCyc_GHLR_4717_MONOMER

548. MNXR61491_i, EC 2.1.3.1
   pyruvate + (S)-methylmalonyl-CoA ⇌ oxaloacetate + propanoyl-CoA  (intracellular)
   Genes: MetaCyc_GHLR_998_MONOMER

549. MNXR62625_i, EC 2.3.1.9
   CoA + β-ketovaleryl-CoA ⇌ acetyl-CoA(4-) + propanoyl-CoA  (intracellular)
   Genes: MetaCyc_GHLR_772_MONOMER or MetaCyc_GHLR_1004_MONOMER or MetaCyc_GHLR_3658_MONOMER or MetaCyc_GHLR_3989_MONOMER or MetaCyc_GHLR_4526_MONOMER

550. MNXR62028_i, EC 2.3.1.9
   CoA + 2-methylacetoacetyl-CoA(4-) ⇌ acetyl-CoA(4-) + propanoyl-CoA  (intracellular)
   Genes: MetaCyc_GHLR_772_MONOMER or MetaCyc_GHLR_1004_MONOMER or MetaCyc_GHLR_3658_MONOMER or MetaCyc_GHLR_3989_MONOMER or MetaCyc_GHLR_4526_MONOMER

551. MNXR63113_i, EC 2.3.1.16
   CoA + 3-oxodecanoyl-CoA ⇌ acetyl-CoA(4-) + octanoyl-CoA(4-)  (intracellular)

552. MNXR21332_i, EC 2.3.1.16
   CoA + 4-hydroxybenzoyl-acetyl-CoA ⇌ acetyl-CoA(4-) + 4-hydroxybenzoyl-CoA(4-)  (intracellular)
   Genes: MetaCyc_GHLR_4837_MONOMER

553. TDPFUCACTRANS-RXN.c (MNXR38079_i), EC 2.3.1.-, 2.3.1.210
   H(+) + CoA + dTDP-4-acetamido-4,6-dideoxy-D-galactose ⇌ dTDP-4-amino-4,6-dideoxy-D-galactose + acetyl-CoA(4-)  (intracellular)

554. MNXR63950_i, EC 2.3.1.16, 2.3.1.n11
   CoA + 3-oxo-5,6-dehydrosuberyl-CoA ⇌ acetyl-CoA(4-) + 2,3-dehydroadipyl-CoA  (intracellular)
   Genes: MetaCyc_GHLR_3658_MONOMER

555. MNXR63951_i, EC 4.2.1.17
   H2O + 2,3-dehydroadipyl-CoA ⇌ 3-hydroxyadipyl-CoA  (intracellular)
   Genes: MetaCyc_GHLR_3741_MONOMER or MetaCyc_GHLR_994_MONOMER or MetaCyc_GHLR_999_MONOMER or MetaCyc_GHLR_2926_MONOMER or MetaCyc_GHLR_4212_MONOMER or MetaCyc_GHLR_4704_MONOMER or MetaCyc_GHLR_4781_MONOMER

556. MNXR63213_i, EC 2.3.1.174
   CoA + 3-oxoadipyl-CoA(5-) ⇌ acetyl-CoA(4-) + succinyl-CoA  (intracellular)
   Genes: MetaCyc_GHLR_4837_MONOMER

557. MNXR64187_i, EC 6.2.1.5
   ADP + phosphate + succinyl-CoA ⇌ CoA + succinate(2-) + ATP  (intracellular)
   Genes: MetaCyc_GHLR_444_MONOMER or MetaCyc_GHLR_538_MONOMER or MetaCyc_GHLR_3243_MONOMER or MetaCyc_GHLR_3781_MONOMER

558. MNXR62033_i, EC 5.4.99.2
   (R)-methylmalonyl-CoA ⇌ succinyl-CoA  (intracellular)
   Genes: MetaCyc_GHLR_1003_MONOMER or MetaCyc_GHLR_3245_MONOMER

559. MNXR61851_i, EC 2.3.1.9
   CoA + acetoacetyl-CoA ⇌ 2 acetyl-CoA(4-)  (intracellular)
   Genes: MetaCyc_GHLR_772_MONOMER or MetaCyc_GHLR_1004_MONOMER or MetaCyc_GHLR_3658_MONOMER or MetaCyc_GHLR_3989_MONOMER or MetaCyc_GHLR_4526_MONOMER

560. MNXR61613_i, EC 2.7.3.9
   pyruvate + 3'-phospho-L-histidine ⇌ a [protein]-L-histidine + phosphoenolpyruvate  (intracellular)
   Genes: MetaCyc_GHLR_183_MONOMER or MetaCyc_GHLR_1902_MONOMER or MetaCyc_GHLR_4493_MONOMER

561. MNXR19579_i, EC 2.7.13.3
   H(+) + a protein N-phospho-L-histidine + ADP ⇌ ATP + a [protein]-L-histidine  (intracellular)
   Genes: MetaCyc_GHLR_4517_MONOMER

562. MNXR62005_i, EC 2.7.1.69
   3'-phospho-L-histidine + alpha-lactose ⇌ lactose 6-phosphate + a [protein]-L-histidine  (intracellular)
   Genes: MetaCyc_GHLR_1639_MONOMER or MetaCyc_GHLR_2788_MONOMER

563. MNXR61950_i, EC 2.7.1.69
   H2O + a [protein]-L-histidine + D-fructofuranose 1-phosphate(2-) ⇌ keto-D-fructose + 3'-phospho-L-histidine  (intracellular)
   Genes: MetaCyc_GHLR_1639_MONOMER or MetaCyc_GHLR_2788_MONOMER

564. MNXR61874_i, EC 2.4.1.4
   sucrose + alpha-D-glucose ⇌ keto-D-fructose + alpha-D-glucose  (intracellular)
   Genes: MetaCyc_GHLR_2425_MONOMER

565. MNXR37417_i, EC 2.7.1.4
   H(+) + ADP + beta-D-fructofuranose 6-phosphate(2-) ⇌ keto-D-fructose + ATP  (intracellular)
   Genes: MetaCyc_GHLR_2426_MONOMER or MetaCyc_GHLR_2790_MONOMER

566. MNXR63885_i, EC 2.4.1.1
   phosphate + alpha-D-glucose ⇌ alpha-D-glucose 1-phosphate(2-) + alpha-D-glucose  (intracellular)
   Genes: MetaCyc_GHLR_2164_MONOMER or MetaCyc_GHLR_2359_MONOMER or MetaCyc_GHLR_2415_MONOMER or MetaCyc_GHLR_4351_MONOMER

567. MNXR61972_i, EC 2.4.1.21
   ADP + alpha-D-glucose ⇌ ADP-D-glucose + alpha-D-glucose  (intracellular)
   Genes: MetaCyc_GHLR_235_MONOMER or MetaCyc_GHLR_2360_MONOMER or MetaCyc_GHLR_2899_MONOMER or MetaCyc_GHLR_2983_MONOMER

568. MNXR39720_i, EC 3.2.1.20
   H2O + alpha-maltotriose ⇌ beta-maltose + alpha-D-glucose  (intracellular)

569. MNXR39730_i, EC 2.4.1.25
   beta-D-glucose + alpha-maltotetraose ⇌ alpha-maltotriose + beta-maltose  (intracellular)

570. MNXR39737_i, EC 2.4.1.1
   alpha-maltotriose + alpha-D-glucose 1-phosphate(2-) ⇌ alpha-maltotetraose + phosphate  (intracellular)
   Genes: MetaCyc_GHLR_2164_MONOMER or MetaCyc_GHLR_2359_MONOMER or MetaCyc_GHLR_2415_MONOMER or MetaCyc_GHLR_4351_MONOMER

571. MNXR37145_i, EC 2.4.1.1
   alpha-maltotetraose + alpha-D-glucose 1-phosphate(2-) ⇌ glycogen + phosphate  (intracellular)
   Genes: MetaCyc_GHLR_2164_MONOMER or MetaCyc_GHLR_2359_MONOMER or MetaCyc_GHLR_2415_MONOMER or MetaCyc_GHLR_4351_MONOMER

572. MNXR61973_i, EC 2.4.1.1
   limit dextrin + alpha-D-glucose 1-phosphate(2-) ⇌ glycogen + phosphate  (intracellular)
   Genes: MetaCyc_GHLR_2164_MONOMER or MetaCyc_GHLR_2359_MONOMER or MetaCyc_GHLR_2415_MONOMER or MetaCyc_GHLR_4351_MONOMER

573. MNXR61970_i, EC 2.4.1.18
   alpha-D-glucose ⇌ glycogen  (intracellular)
   Genes: MetaCyc_GHLR_330_MONOMER or MetaCyc_GHLR_2361_MONOMER

574. MNXR22897_i, EC 2.4.1.18
   glycogen ⇌ a glucosylated glycogenin  (intracellular)

575. MNXR63884_i, EC 3.2.1.33
   H2O + limit dextrin ⇌ alpha-maltotetraose + a debranched limit dextrin  (intracellular)

576. MNXR37839_i, EC 2.4.1.1
   alpha-D-glucose 1-phosphate(2-) ⇌ a debranched limit dextrin + phosphate  (intracellular)
   Genes: MetaCyc_GHLR_2164_MONOMER or MetaCyc_GHLR_2359_MONOMER or MetaCyc_GHLR_2415_MONOMER or MetaCyc_GHLR_4351_MONOMER

577. MNXR19762_i, EC 3.2.1.33
   beta-D-glucose + a debranched limit dextrin ⇌ a limit dextrin with short branches + H2O  (intracellular)

578. MNXR63669_i, EC 2.4.1.25
   limit dextrin ⇌ a limit dextrin with short branches  (intracellular)

579. MNXR63373_i, EC 2.4.1.18
   alpha-D-glucose ⇌ starch  (intracellular)
   Genes: MetaCyc_GHLR_330_MONOMER or MetaCyc_GHLR_2361_MONOMER

580. MNXR62562_i, EC 2.4.1.19
   cyclomaltodextrin ⇌ starch  (intracellular)
   Genes: MetaCyc_GHLR_2358_MONOMER

581. MNXR61550_i, EC 2.4.1.19
   cyclomaltodextrin ⇌ alpha-D-glucose  (intracellular)
   Genes: MetaCyc_GHLR_2358_MONOMER

582. MNXR37629_i, EC 2.4.1.1
   a long-linear glucan + phosphate ⇌ a long-linear glucan + alpha-D-glucose 1-phosphate(2-)  (intracellular)
   Genes: MetaCyc_GHLR_2164_MONOMER or MetaCyc_GHLR_2359_MONOMER or MetaCyc_GHLR_2415_MONOMER or MetaCyc_GHLR_4351_MONOMER

583. MNXR37560_i, EC 2.4.1.1
   a linear malto-oligosaccharide + phosphate ⇌ a linear malto-oligosaccharide + alpha-D-glucose 1-phosphate(2-)  (intracellular)
   Genes: MetaCyc_GHLR_2164_MONOMER or MetaCyc_GHLR_2359_MONOMER or MetaCyc_GHLR_2415_MONOMER or MetaCyc_GHLR_4351_MONOMER

584. 1,4-alpha-D-Glucan:orthophosphate alpha-D-glucosyltransferase (MNXR59286_i), EC 2.4.1.1
   linear maltodextrin + phosphate ⇌ linear maltodextrin + alpha-D-glucose 1-phosphate(2-)  (intracellular)
   Genes: MetaCyc_GHLR_2164_MONOMER or MetaCyc_GHLR_2359_MONOMER or MetaCyc_GHLR_2415_MONOMER or MetaCyc_GHLR_4351_MONOMER

585. MNXR37313_i
   beta-D-glucose 1-phosphate(2-) ⇌ alpha-D-glucose 1-phosphate(2-)  (intracellular)

586. D-Glucose-1-phosphate phosphohydrolase (MNXR33042_i), EC 3.1.3.10
   H2O + alpha-D-glucose 1-phosphate(2-) ⇌ D-glucopyranose + phosphate  (intracellular)

587. MNXR61610_i, EC 2.7.1.69
   sucrose + 3'-phospho-L-histidine ⇌ a [protein]-L-histidine + sugar phosphate  (intracellular)
   Genes: MetaCyc_GHLR_1639_MONOMER or MetaCyc_GHLR_2788_MONOMER

588. Hg:NADP+ oxidoreductase (MNXR7463_i), EC 1.16.1.1
   H(+) + mercury(0) + NADP(+) ⇌ Hg(2+) + NADPH  (intracellular)
   Genes: MetaCyc_GHLR_621_MONOMER

589. MNXR20754_i, EC 4.99.1.2
   H(+) + phenylmercury acetate ⇌ Hg(2+) + benzene + acetate  (intracellular)

590. O3-Acetyl-L-serine acetate-lyase (adding hydrogen sulfide) (MNXR15376_i), EC 2.5.1.47
   2 H(+) + acetate + L-selenocysteine zwitterion ⇌ H(+) + O-acetyl-L-serine zwitterion + hydrogen selenide  (intracellular)
   Genes: MetaCyc_GHLR_691_MONOMER or MetaCyc_GHLR_2009_MONOMER

591. superoxide:superoxide oxidoreductase (MNXR4893_i), EC 1.15.1.1
   2 H(+) + 2 superoxide ⇌ hydrogen peroxide + dioxygen  (intracellular)
   Genes: MetaCyc_GHLR_4197_MONOMER

592. MNXR22261_i, EC 1.4.3.19
   H(+) + 2-iminoacetate + hydrogen peroxide ⇌ glycine + dioxygen  (intracellular)
   Genes: MetaCyc_GHLR_2905_MONOMER